One subsystem of Pseudomonas aeruginosa UCBPP-PA14 MUC5AC (ccomee/python-file), a genome-scale metabolic model of Pseudomonas aeruginosa UCBPP-PA14: 8 reactions and 9 genes.

- H2O + FAD + L-Proline => L-Glutamate5-semialdehyde + FADH2 in the cytosol. Proline dehydrogenase (EC 1.2.1.88), encoded by putA [PA14_54170]. *ASB 03/25/14 - KEGG uses NAD instead of FAD
- L-Glutamate + L-Glutamate5-semialdehyde => 2-Oxoglutarate + Ornithine in the cytosol. ornithine transaminase (EC 2.6.1.13), encoded by aruC [PA14_52720].
- 2-Oxoglutarate + N-Acetylornithine => L-Glutamate + 2-Acetamido-5-oxopentanoate in the cytosol. Acetylornithine transaminase (EC 2.6.1.11), encoded by aruC [PA14_52720].
- L-Glutamate + N-Acetylornithine <=> Ornithine + N-Acetyl-L-glutamate in the cytosol. ornithine transacetylase (EC 2.3.1.35), encoded by argJ [PA14_57210].
- ATP + H+ + N-Acetyl-L-glutamate <=> ADP + n-acetylglutamyl-phosphate in the cytosol. Acetylglutamate kinase (EC 2.7.2.8), encoded by argB [PA14_70280].
- H2O + NAD + L-Glutamate => NADH + NH3 + 2-Oxoglutarate + H+ in the cytosol. L-Glutamate:NAD+ oxidoreductase (deaminating) (EC 1.4.1.2), encoded by gdhB [PA14_24445].
- H2O + L-Arginine => Ornithine + Urea in the cytosol. arginase (EC 3.5.3.1), encoded by gbuA [PA14_46070] or speB1 [PA14_03770] or hutG [PA14_23170].
- ATP + CO2 + NH3 => ADP + H+ + Carbamoylphosphate in the cytosol. Carbamate kinase (EC 2.7.2.2), encoded by arcC [PA14_68350].

Subsystem: Arginine and proline metabolism